De Novo Triacylglycerol Biosynthesis TG(a-25:0/i-12:0/a-17:0) (SMP0039273, PW040177)

Organism: Homo sapiens
Category: Metabolic

Summary:
A triglyceride (TG, triacylglycerol, TAG, or triacylglyceride) is an ester derived from glycerol and three fatty acids. Triglycerides are the main constituents of body fat in humans and other animals, as well as vegetable fat. They are also present in the blood to enable the bidirectional transference of adipose fat and blood glucose from the liver, and are a major component of human skin oils. (Wikipedia) De novo biosynthesis of triglycerides is also known as the phosphatidic acid pathway, and it is mainly associated with the liver and adipose tissue. All membrane-localized enzymes are coloured dark green in the image. First, dihydroxyacetone phosphate (or glycerone phosphate) from glycolysis is used by the cytosolic enzyme glycerol-3-phosphate dehydrogenase [NAD(+)] to synthesize sn-glycerol 3-phosphate. Second, the mitochondrial outer membrane enzyme glycerol-3-phosphate acyltransferase esterifies an acyl-group to the sn-1 position of sn-glycerol 3-phosphate to form 1-acyl-sn-glycerol 3-phosphate (lysophosphatidic acid or LPA). The next three steps are localized to the endoplasmic reticulum membrane. The enzyme 1-acyl-sn-glycerol-3-phosphate acyltransferase converts LPA into phosphatidic acid (1,2-diacyl-sn-glycerol 3-phosphate) by esterifying an acyl-group to the sn-2 position of the glycerol backbone. Next, magnesium-dependent phosphatidate phosphatase catalyzes the conversion of phosphatidic acid into diacylglycerol. Last, the enzyme diacylglycerol O-acyltransferase synthesizes triacylglycerol from diacylglycerol and a fatty acyl-CoA.

Reactions:
1. NADH + Dihydroxyacetone phosphate + Hydrogen Ion => NAD + Glycerol 3-phosphate; catalyst: Glycerol-3-phosphate dehydrogenase [NAD(+)], cytoplasmic (GPD1)
2. Anteisopentacosanoyl-CoA + Glycerol 3-phosphate => Coenzyme A + LPA(a-25:0/0:0); catalyst: Glycerol-3-phosphate acyltransferase 1, mitochondrial (GPAM)
3. LPA(a-25:0/0:0) + Isododecanoyl-CoA => Coenzyme A + PA(a-25:0/i-12:0); catalyst: 1-acyl-sn-glycerol-3-phosphate acyltransferase alpha (AGPAT1)
4. Water + PA(a-25:0/i-12:0) => DG(a-25:0/i-12:0/0:0) + Phosphate; catalyst: Phosphatidate phosphatase LPIN1 (LPIN1)
5. DG(a-25:0/i-12:0/0:0) + Anteisoheptadecanoyl-CoA => Coenzyme A + TG(a-25:0/i-12:0/a-17:0); catalyst: Diacylglycerol O-acyltransferase 1 (DGAT1)

Linked pathways:
Glycolysis via Dihydroxyacetone phosphate

Proteins:
Glycerol-3-phosphate acyltransferase 1, mitochondrial (GPAM, Q9HCL2); Glycerol-3-phosphate dehydrogenase [NAD(+)], cytoplasmic (GPD1, P21695); 1-acyl-sn-glycerol-3-phosphate acyltransferase alpha (AGPAT1, Q99943); Diacylglycerol O-acyltransferase 1 (DGAT1, O75907); Phosphatidate phosphatase LPIN1 (LPIN1, Q14693)

Metabolites:
Anteisoheptadecanoyl-CoA; Anteisopentacosanoyl-CoA; Coenzyme A; DG(a-25:0/i-12:0/0:0); Dihydroxyacetone phosphate; Glycerol 3-phosphate; Hydrogen Ion; Isododecanoyl-CoA; LPA(a-25:0/0:0); NAD; NADH; PA(a-25:0/i-12:0); Phosphate; TG(a-25:0/i-12:0/a-17:0); Water

References:
PMID 18238778, PMID 21873652, PMID 16214399, PMID 8944226, PMID 24549054, PMID 7772607, PMID 14702039, PMID 17974005